D-Amino acid metabolism - Streptococcus suis D9 (serotype 7)
KEGG pathway ssq00470
Organism: Streptococcus suis D9 (serotype 7) (Prokaryotes > Bacteria > Bacilli > Streptococcus)
Projected from a reference pathway through KEGG orthologs, so not all of it need apply to this organism.
Class: Metabolism > Metabolism of other amino acids

Reactions:
L-Alanine <=> D-Alanine (R00401, EC 5.1.1.1). Catalysed by alanine racemase: alr (SSUD9_1820).
D-Alanine => D-Alanyl-D-alanine. ATP + 2 D-Alanine <=> ADP + Orthophosphate + D-Alanyl-D-alanine (R01150, EC 6.3.2.4). Catalysed by D-alanine-D-alanine ligase: ddlA (SSUD9_0637).
D-Alanine => O-D-Alanyl-poly(ribitol phosphate). ATP + D-Alanine + Poly(ribitol phosphate) <=> AMP + Diphosphate + O-D-Alanyl-poly(ribitol phosphate) (R02718, EC 6.1.1.13). Catalysed by D-alanine--poly(phosphoribitol) ligase subunit 1: SSUD9_0807; D-alanine--poly(phosphoribitol) ligase subunit 2: SSUD9_0809.
D-Glutamate => UDP-N-acetylmuramoyl-L-alanyl-D-glutamate. ATP + UDP-N-acetylmuramoyl-L-alanine + D-Glutamate <=> ADP + Orthophosphate + UDP-N-acetylmuramoyl-L-alanyl-D-glutamate (R02783, EC 6.3.2.9). Catalysed by UDP-N-acetylmuramoylalanine--D-glutamate ligase: murD (SSUD9_0497).
L-Glutamate <=> D-Glutamate (R00260, EC 5.1.1.3). Catalysed by glutamate racemase: glr (SSUD9_1715).
meso-2,6-Diaminoheptanedioate => L-Lysine. meso-2,6-Diaminoheptanedioate <=> L-Lysine + CO2 (R00451, EC 4.1.1.20). Catalysed by diaminopimelate decarboxylase: SSUD9_1717.
